AGORA 1.03 Neisseria cinerea ATCC 14685: Pentose phosphate pathway
Organism: Neisseria cinerea ATCC 14685
15 reactions and 13 genes.

- Sedoheptulose 1,7-bisphosphate ⇌ Dihydroxyacetone phosphate + D-Erythrose 4-phosphate in the cytosol. Sedoheptulose 1,7-bisphosphate D-glyceraldehyde-3-phosphate-lyase (EC 4.1.2, 4.1.2.13), encoded by g.2181.peg.1560.
- Glyceraldehyde 3-phosphate + Sedoheptulose 7-phosphate ⇌ D-Erythrose 4-phosphate + D-Fructose 6-phosphate in the cytosol. Transaldolase (EC 2.2.1.2), encoded by 546262.4.peg.996.
- D-Erythrose 4-phosphate + D-xylulose 5-phosphate(2-) ⇌ D-Fructose 6-phosphate + Glyceraldehyde 3-phosphate in the cytosol. Transketolase (EC 2.2.1.1), encoded by 546262.4.peg.16.
- 2-Dehydro-3-deoxy-D-gluconate 6-phosphate ⇌ Glyceraldehyde 3-phosphate + pyruvate in the cytosol. 2-dehydro-3-deoxy-D-gluconate-6-phosphate, encoded by 546262.4.peg.320.
- alpha-D-Ribose 5-phosphate + D-xylulose 5-phosphate(2-) ⇌ Glyceraldehyde 3-phosphate + Sedoheptulose 7-phosphate in the cytosol. Transketolase (EC 2.2.1.1), encoded by 546262.4.peg.16.
- beta-D-glucose 6-phosphate + Nicotinamide adenine dinucleotide phosphate ⇌ 6-phospho-D-glucono-1,5-lactone + proton + Nicotinamide adenine dinucleotide phosphate - reduced in the cytosol. beta-D-Glucose-6-phosphateNADP+ 1-oxoreductase (EC 1.1.1.363, 1.1.1.49), encoded by 546262.4.peg.322.
- D-Glucose 6-phosphate + Nicotinamide adenine dinucleotide phosphate ⇌ 6-phospho-D-glucono-1,5-lactone + proton + Nicotinamide adenine dinucleotide phosphate - reduced in the cytosol. Glucose 6-Phosphate Dehydrogenase (EC 1.1.1.363, 1.1.1.49), encoded by 546262.4.peg.322.
- 6-phospho-D-glucono-1,5-lactone + Water → 6-Phospho-D-gluconate + proton in the cytosol. 6-Phosphogluconolactonase (EC 3.1.1.31), encoded by 546262.4.peg.323.
- 6-Phospho-D-gluconate → 2-Dehydro-3-deoxy-D-gluconate 6-phosphate + Water in the cytosol. 6-phosphogluconate dehydratase (EC 4.2.1.12), encoded by 546262.4.peg.321.
- 6-Phospho-D-gluconate + Nicotinamide adenine dinucleotide phosphate → carbon dioxide + Nicotinamide adenine dinucleotide phosphate - reduced + D-ribulose 5-phosphate(2-) in the cytosol. Phosphogluconate Dehydrogenase (EC 1.1.1.351, 1.1.1.44), encoded by 546262.4.peg.1937.
- D-ribulose 5-phosphate(2-) ⇌ D-xylulose 5-phosphate(2-) in the cytosol. Ribulose 5-Phosphate 3-Epimerase (EC 5.1.3.1), encoded by g.2181.peg.964 or g.2181.peg.78.
- alpha-D-Ribose 5-phosphate ⇌ D-ribulose 5-phosphate(2-) in the cytosol. Ribose-5-Phosphate Isomerase (EC 5.3.1.6), encoded by 546262.4.peg.170.
- 6-Phospho-D-gluconate + Nicotinamide adenine dinucleotide → carbon dioxide + Nicotinamide adenine dinucleotide - reduced + D-ribulose 5-phosphate(2-) in the cytosol. phosphogluconate dehydrogenase, NAD-dependent, encoded by g.2181.peg.1505.
- alpha-D-Ribose 1-phosphate ⇌ alpha-D-Ribose 5-phosphate in the cytosol. Phosphopentomutase (EC 5.4.2, 5.4.2.2, 5.4.2.7), no gene assigned.
- ATP + alpha-D-Ribose 5-phosphate ⇌ AMP + proton + 5-Phospho-alpha-D-ribose 1-diphosphate in the cytosol. Phosphoribosylpyrophosphate Synthetase (EC 2.7.6.1), encoded by g.2181.peg.894.